Vitamin B12 metabolism in Escherichia coli KTE87
Subsystem of AGORA2 Escherichia coli KTE87, a genome-scale metabolic model of Escherichia coli KTE87, version 2.01. It holds 20 reactions and 13 genes.

- adenosyl-cobyric acid + 1-Aminopropan-2-ol + ATP → Adenosyl cobinamide + ADP + H+ + phosphate in the cytosol. adenosylcobinamide-phosphate synthase (EC 6.3.1.10), encoded by 1182692.3.1626.peg.
- Adenosyl cobinamide + ATP → Adenosyl cobinamide phosphate + ADP + H+ in the cytosol. Adenosyl cobinamide kinase (EC 2.7.1.156), encoded by A1W7_RS11675 or (WP_000951859.1 or A1W7_RS21925).
- Adenosyl cobinamide phosphate + GTP + H+ → Adenosine-GDP-cobinamide + Diphosphate in the cytosol. Adenosyl cobinamide phosphate guanyltransferase (EC 2.7.1.156), encoded by 1182692.3.2649_35.peg.
- Adenosine-GDP-cobinamide + N1-(alpha-D-ribosyl)-5,6-dimethylbenzimidazole → Adenosylcobalamin + GMP + H+ in the cytosol. Adenosylcobalamin 5-phosphate synthase (EC 3.1.3.73), encoded by 1182692.3.2648_37.peg.
- ATP + Cob(I)alamin + H+ ⇌ Adenosylcobalamin + triphosphate(5-) in the cytosol. cob(I)alamin adenosyltransferase (EC 2.5.1.17), no gene assigned.
- ATP + Cobinamide + H+ ⇌ Adenosyl cobinamide + triphosphate(5-) in the cytosol. Cobinamide adenyltransferase (EC 2.5.1.17), encoded by A1W7_RS15500.
- Adenosyl cobinamide + GTP → Adenosyl cobinamide phosphate + GDP + H+ in the cytosol. Adenosyl cobinamide kinase (GTP) (EC 2.7.1.156), encoded by A1W7_RS11675 or (WP_000951859.1 or A1W7_RS21925).
- adenosyl-cobyric acid + D-1-Aminopropan-2-ol O-phosphate + ATP → Adenosyl cobinamide phosphate + ADP + H+ + phosphate in the cytosol. adenosylcobinamide-phosphate synthase (EC 6.3.1.10), encoded by 1182692.3.1626.peg.
- S-Adenosyl-L-methionine + cobalt-precorrin 4 → S-Adenosyl-L-homocysteine + cobalt-precorrin 5 + H+ in the cytosol. precorrin-4 C11-methyltransferase (EC 2.1.1.133), no gene assigned.
- S-Adenosyl-L-methionine + Precorrin 1 ⇌ S-Adenosyl-L-homocysteine + dihydrosirohydrochlorin in the cytosol. S adenosyl L methionine precorrin 1 C methyltransferase, encoded by A1W7_RS04530.
- S-Adenosyl-L-methionine + Uroporphyrinogen III ⇌ S-Adenosyl-L-homocysteine + H+ + Precorrin 1 in the cytosol. S adenosyl L methionine uroporphyrinogen III C methyltransferase, encoded by A1W7_RS04530.
- dihydrosirohydrochlorin + NAD+ → H+ + NADH + sirohydrochlorin in the cytosol. sirohydrochlorin dehydrogenase (NAD) (EC 1.3.1.76, 2.1.1.107), encoded by 1182692.3.4159_1_2.peg or 1182692.3.4159_1_2.peg.
- Fe2+ + sirohydrochlorin → 3 H+ + Siroheme in the cytosol. sirohydrochlorin ferrochelatase (EC 2.1.1.107, 1.3.1.76, 4.99.1.4), encoded by A1W7_RS04530.
- S-Adenosyl-L-methionine + cobalt-precorrin 5 + H2O → Acetaldehyde + S-Adenosyl-L-homocysteine + cobalt-precorrin 6 + H+ in the cytosol. precorrin-5 C1-methyltransferase (EC 2.1.1.-), no gene assigned.
- 2 S-Adenosyl-L-methionine + Coproporphyrinogen III → 2 CO2 + 2 5-Deoxyadenosine + 2 L-methionine + Protoporphyrinogen IX in the cytosol. Oxygen Independent coproporphyrinogen-III oxidase (EC 1.3.99.22), encoded by A1W7_RS01740.
- 3 Fumarate + Protoporphyrinogen IX → Protoporphyrin + 3 Succinate in the cytosol. protoporphyrinogen oxidase (anaerobic) (EC 1.3.3.4), encoded by A1W7_RS01820.
- 2 Cob(II)yrinate a,c diamide + NADH → 2 Cob(I)yrinate a,c diamide + H+ + NAD+ in the cytosol. cob(II)yrinic acid a,c-diamide reductase (EC 1.16.8.1), no gene assigned.
- ATP + Cob(I)yrinate a,c diamide + H+ → Adenosyl cobyrinate diamide + triphosphate(5-) in the cytosol. cob(I)yrinic acid a,c-diamide adenosyltransferase (EC 2.5.1.17), encoded by 1182692.3.1840_31.peg.
- ATP + L-threonine → ADP + H+ + L-Threonine O-3-phosphate in the cytosol. L threonine kinase (EC 2.7.1.177), no gene assigned.
- N1-(5-Phospho-alpha-D-ribosyl)-5,6-dimethylbenzimidazole + H2O → phosphate + N1-(alpha-D-ribosyl)-5,6-dimethylbenzimidazole in the cytosol. alpha-ribazole 5-phosphate phosphatase (EC 3.1.3.-), encoded by A1W7_RS18620.

Genes: 1182692.3.2649_35.peg, 1182692.3.1626.peg, A1W7_RS11675, WP_000951859.1, A1W7_RS21925, 1182692.3.2648_37.peg, A1W7_RS15500, A1W7_RS01740, 1182692.3.1840_31.peg, A1W7_RS04530, A1W7_RS01820, A1W7_RS18620, 1182692.3.4159_1_2.peg